One subsystem of Model Exported from COBRA Toolbox (hongzhonglu/yeast_GEM_multi_omics_analysis), a genome-scale metabolic model of Saccharomyces cerevisiae S288C: 4 reactions and 2 genes.

reaction | equation | compartment | EC | gene rule | PMID
acetyl-CoA C-acetyltransferase | 2 acetyl-CoA ⇌ acetoacetyl-CoA + CoA | cytoplasm | - | ERG10 | -
acetyl-CoA C-acetyltransferase | 2 acetyl-CoA ⇌ acetoacetyl-CoA + CoA | cytoplasm | - | ERG10 | -
delta(3,5)-delta(2,4)-dienoyl-CoA isomerase (trans-3,cis-5-dodecadienoyl-CoA) | trans-3,cis-5-dodecadienoyl-CoA → trans-2,trans-4-dodecadienoyl-CoA | cytoplasm | - | DCI1 | -
delta(3,5)-delta(2,4)-dienoyl-CoA isomerase (trans-3,cis-5-tetradecadienoyl-CoA) | trans-3,cis-5-tetradecadienoyl-CoA → trans-2,trans-4-tetradecadienoyl-CoA | cytoplasm | - | DCI1 | -

Subsystem: Fatty acid degradation